Propanoate metabolism in Streptococcus mutans TCI 123
Subsystem of AGORA2 Streptococcus mutans TCI 123, a genome-scale metabolic model of Streptococcus mutans TCI 123, version 2.01. It holds 9 reactions and 15 genes.

- 2-Hydroxybutyrate + NAD+ <=> 2-Oxobutanoate + H+ + NADH in the cytosol. 2-Hydroxybutyrate:NAD+ Oxidoreductase (EC 1.1.1.27), encoded by K73_RS0105060 or I6L88_RS03870.
- 2-Oxobutanoate + CoA => Formate + Propanoyl-CoA in the cytosol. 2-Oxobutanoate formate lyase (EC 2.3.1.54), encoded by K73_RS0102210 or K73_RS0101805.
- phosphate + Propanoyl-CoA => CoA + Propanoyl phosphate in the cytosol. Phosphate acetyltransferase (EC 2.3.1.8), encoded by WP_002265025.1 or K73_RS0104730.
- ADP + Propanoyl phosphate <=> ATP + Propionate in the cytosol. Propionate kinase (EC 2.7.2.1), encoded by K73_RS0108815 or I6L88_RS00060 or K73_RS0105885.
- (S)-methylmalonyl-CoA(5-) + Pyruvate <=> Oxaloacetate + Propanoyl-CoA in the cytosol. S 2 Methyl 3 oxopropanoyl CoA pyruvate carboxyltransferase, encoded by WP_002277671.1 or K73_RS0103870.
- Malonyl-CoA + Pyruvate <=> Acetyl-CoA + Oxaloacetate in the cytosol. Malonyl CoA pyruvate carboxytransferase, encoded by K73_RS0103870 or WP_002277671.1.
- Acetoacetate + ATP + CoA => Acetoacetyl-CoA + AMP + Diphosphate in the cytosol. Acetoacetyl Coenzyme A:Acetate Coa-Transferase (EC 6.2.1.16), encoded by K73_RS0106090 and unknown gene.
- ATP + H+ + Isobutyrate, 2-Methylpropanoate <=> 2-Methylpropanoyl phosphate + ADP in the cytosol. ATP:branched-chain-fatty-acid 1-phosphotransferase, encoded by WP_002266870.1.
- CoA + 3-oxopropanoate + NADP+ <=> H+ + Malonyl-CoA + NADPH in the cytosol. 3-Oxopropanoate:NADP+ oxidoreductase (decarboxylating, CoA-acetylating), encoded by I6L88_RS04405 or K73_RS0104435.

Genes: K73_RS0105060, I6L88_RS03870, K73_RS0106090, WP_002266870.1, K73_RS0103870, WP_002277671.1, I6L88_RS04405, K73_RS0104435, K73_RS0102210, K73_RS0101805, K73_RS0108815, I6L88_RS00060, K73_RS0105885, WP_002265025.1, K73_RS0104730